RU47_model (JuanJ092/RU47-modelos): TCA cycle
Organism: an organism or community that the file does not name
3 reactions and 5 genes.
The model file names no subsystems; reactions are grouped by the subsystem or pathway that their identifiers have in BiGG, VMH, KEGG or MetaCyc, so a group may be only a fragment of its pathway.

1. Pyruvate carboxylase, EC 6.4.1.1
   ATP + Bicarbonate + Pyruvate -> ADP + H+ + Oxaloacetate + Phosphate  (cytosol)
   Genes: WP_007971702.1 and WP_090452213.1
   Rhea 20844, 20845; KEGG R00344; MetaNetX MNXR102391

2. Pyruvate dehydrogenase (dihydrolipoamide dehydrogenase) reversible, EC 1.8.1.4
   Dihydrolipoamide + NAD+ -> H+ + Lipoamide + NADH  (cytosol)
   Genes: WP_007998079.1 or WP_057712677.1
   Rhea 33059, 33060; KEGG R01698; MetaNetX MNXR100066

3. Oxoglutarate dehydrogenase (lipoamide), EC 1.2.4.2
   2-Oxoglutarate + H+ + Lipoamide <-> CO2 + S Succinyldihydrolipoamide  (cytosol)
   Genes: WP_090453893.1
   MetaNetX MNXR95657

Genes: WP_090453893.1, WP_007971702.1, WP_090452213.1, WP_007998079.1, WP_057712677.1